SRR9205747.asm1 (Gibbons-Lab/2021_microbiome_course_data): Nitrogen metabolism
Organism: an organism or community that the file does not name
14 reactions and 11 genes.
The model file names no subsystems; reactions are grouped by the subsystem or pathway that their identifiers have in BiGG, VMH, KEGG or MetaCyc, so a group may be only a fragment of its pathway.

- Agmatine + H2O -> N-Carbamoylputrescine + Ammonium in the cytosol. Agmatine deaminase (EC 3.5.3.12), encoded by k141_0_25. Rhea 18037, 18038; KEGG R01416; MetaNetX MNXR95529.
- N-Carbamoylputrescine + 2 H2O + H+ -> Bicarbonate + Ammonium + Putrescine in the cytosol. N-carbamoylputrescine amidohydrolase, encoded by k141_0_26. MetaNetX MNXR96483.
- Allantoin + H2O -> Allantoate + H+ in the cytosol. Allantoinase (EC 3.5.2.5), encoded by k141_57_46 or k141_98_4. Rhea 30819, 30820; MetaNetX MNXR95769.
- CO2 + 5,10-Methylenetetrahydrofolate + NADH + Ammonium -> Glycine + NAD+ + 5,6,7,8-Tetrahydrofolate in the cytosol. Glycine cleavage system, cytosol (EC 1.4.4.2, 1.8.1.4, 2.1.2.10), encoded by k141_53_99. Rhea 27758, 27759; KEGG R01221; MetaNetX MNXR100330.
- H+ + NADH + 2 Nitric oxide -> H2O + Nitrous oxide + NAD+ in the cytosol. NADH:flavorubredoxin oxidoreductase (EC 1.7.1.14), encoded by k141_97_33. Rhea 29607, 29608; KEGG R02492; MetaNetX MNXR101954.
- H+ + Nitrous oxide + NADH -> H2O + Nitrogen + NAD+ in the cytosol. Nitrous oxide reductase (nadh) (EC 1.7.99.6), encoded by k141_77_286. MetaNetX MNXR101796.
- 5 H+ + 3 NADPH + Nitrite -> 2 H2O + 3 NADP+ + Ammonium in the cytosol. Nitrite Reductase (NADPH) (EC 1.7.1.4), encoded by k141_89_28. Rhea 24632, 24633; KEGG R00789; MetaNetX MNXR102063.
- 2 H+ [periplasm] + Nitrite [periplasm] + 3 Ubiquinol-8 [cytosol] -> 2 H2O [periplasm] + Ammonium [periplasm] + 3 Ubiquinone-8 [cytosol]. Nitrite Reductase (Ubiquinole-8, periplasm), encoded by k141_52_65. Rhea 29155, 29156; MetaNetX MNXR102064.
- 2 H+ [periplasm] + 3 Menaquinol 8 [cytosol] + Nitrite [periplasm] -> 2 H2O [periplasm] + 3 Menaquinone 8 [cytosol] + Ammonium [periplasm]. Nitrite Reductase (Menaquinole-8, periplasm), encoded by k141_52_65. Rhea 29163, 29164; MetaNetX MNXR102065.
- 4 H+ + 3 NADH + Nitrite -> H2O + 3 NAD+ + Ammonium hydroxide in the cytosol. Nitrite reductase (NADH), encoded by k141_89_28. MetaNetX MNXR102068.
- 4 H+ + 3 NADPH + Nitrite -> H2O + 3 NADP+ + Ammonium hydroxide in the cytosol. Nitrite reductase (NADPH) (EC 1.7.1.4), encoded by k141_89_28. MetaNetX MNXR102069.
- H2O + 2 H+ + (-)-Ureidoglycolate -> CO2 + Glyoxylate + 2 Ammonium in the cytosol. Ureidoglycolate hydrolase (EC 3.5.1.116, 3.5.3.19), no gene assigned. Rhea 19809, 19810; KEGG R00469; MetaNetX MNXR105091.
- L-Glutamate + H2O + NAD+ <-> 2-Oxoglutarate + 2 H+ + NADH + Ammonia in the cytosol. Glutamate dehydrogenase (NAD) (EC 1.4.1.2, 1.4.1.3, 1.4.1.4), encoded by k141_25_55. Rhea 15133, 15134; KEGG R00243; MetaNetX MNXR100085.
- 2-Oxoglutarate + 2 Reduced ferredoxin + L-Glutamine + 2 H+ -> 2 Oxidized ferredoxin + 2 L-Glutamate in the cytosol. L-glutamate ferredoxin oxidoreductase (EC 1.4.7.1), encoded by k141_77_110. KEGG R00021; MetaNetX MNXR100245.

Genes: k141_0_25, k141_57_46, k141_98_4, k141_0_26, k141_25_55, k141_77_110, k141_53_99, k141_77_286, k141_97_33, k141_89_28, k141_52_65